Model Exported from COBRA Toolbox (emilpaulitz/PCM): MetaCyc:L-methionine biosynthesis II
Organism: Arabidopsis thaliana
4 reactions and 6 genes.

- Homocysteine + 5-Methyltetrahydropteroyltri-L-glutamate => L-Methionine + Tetrahydropteroyltri-L-glutamate in the chloroplast. 5-Methyltetrahydropteroyltri-L-glutamate:L-homocysteine S-methyltransferase (EC 2.1.1.14), encoded by LOC115718912 or lcl_NC_044375.1_prot_XP_030503589.1_772 or lcl_NC_044376.1_prot_XP_030507611.1_2493 or lcl_NC_044376.1_prot_XP_030507612.1_2494. Rhea 21196, 21197; KEGG R04405; MetaNetX MNXR145603.
- Adenosine 5-triphosphate + Homoserine => Adenosine 5-diphosphate + H+, proton + O-Phosphohomoserine in the chloroplast. H-Ser kinase (EC 2.7.1.39), encoded by LOC115702859. Rhea 13985, 13986; KEGG R01771; MetaNetX MNXR100737.
- Dehydroalanine => 2-Iminopropanoate in the chloroplast. R11100 (EC 4.1.99.1, 4.1.99.2, 4.3.1.17, 4.3.3.8), encoded by P25306. Rhea 40667, 40668; KEGG R11100; MetaNetX MNXR114400. Evidence and GPR from Uniprot or BRENDA
- H2O, water + 2-Iminopropanoate => Ammonia + Pyruvate in the chloroplast. 2-iminopropanoate aminohydrolase (EC 3.5.99.10, 4.1.99.1, 4.1.99.2, 4.3.1.17), encoded by P25306. Rhea 40671, 40672; KEGG R11099; MetaNetX MNXR114399. Evidence and GPR from Uniprot or BRENDA

Genes: LOC115718912, lcl_NC_044375.1_prot_XP_030503589.1_772, lcl_NC_044376.1_prot_XP_030507611.1_2493, lcl_NC_044376.1_prot_XP_030507612.1_2494, LOC115702859, P25306